One subsystem of SRR9219963.asm1 (Gibbons-Lab/2021_microbiome_course_data), a genome-scale metabolic model of an organism or community that the file does not name: 6 reactions and 5 genes.
The model file names no subsystems; reactions are grouped by the subsystem or pathway that their identifiers have in BiGG, VMH, KEGG or MetaCyc, so a group may be only a fragment of its pathway.

reaction | equation | compartment | EC | gene rule | PMID
CT6PT | CTP + D-Tagatose 6-phosphate -> CDP + H+ + D-Tagatose 1,6-biphosphate | cytosol | - | k141_180_16 | -
Aldose 1-epimerase (galactose) | Beta D-Galactose -> D-Galactose | cytosol | 5.1.3.3 | k141_105_42 | -
Galactose 1 phosphate uridylyltransferase | Alpha-D-Galactose 1-phosphate + H+ + UTP <-> Diphosphate + UDPgalactose | cytosol | 2.7.7.10, 2.7.7.64 | k141_169_5 | -
IT6PT | ITP + D-Tagatose 6-phosphate -> H+ + IDP + D-Tagatose 1,6-biphosphate | cytosol | - | k141_101_5 | -
Raffinose galactohydrolase | H2O + Raffinose -> D-Galactose + Sucrose | cytosol | 3.2.1.22 | k141_5_29 | -
UT6PT | D-Tagatose 6-phosphate + UTP -> H+ + D-Tagatose 1,6-biphosphate + UDP | cytosol | - | k141_180_16 | -

Subsystem: Galactose metabolism